AGORA2 Aeromonas hydrophila ML09 119: Aminobenzoate degradation
Organism: Aeromonas hydrophila ML09 119
5 reactions and 12 genes.

1. 4 hydroxybenzoate carboxy lyase phenol forming
   4-hydroxybenzoate + H+ ⇌ CO2 + Phenol  (cytosol)
   Genes: WP_016351834.1 or AHML_RS21710 or AHML_RS18415 or WP_016352299.1

2. Aryl dialkyl phosphate hydrolase
   Aryl dialkyl phosphate + H2O ⇌ Dialkyl phosphate + H+ + Phenol  (cytosol)
   Genes: WP_016350516.1 or AHML_RS10495

3. 4-Nitrophenyl phosphate phosphohydrolase, EC 3.1.3.1, 3.1.3.2, 3.1.3.41
   4-nitrophenyl phosphate(2-) + H2O → H+ + phosphate + 4-Hydroxynitrobenzene, p-Nitrophenol  (cytosol)
   Genes: WP_016351292.1 or WP_043119163.1 or AHML_RS15020 or AHML_RS15025

4. ATP:anthranilate N-adenylyltransferase
   anthranilate + ATP ⇌ N-Adenylylanthranilate + Diphosphate  (cytosol)
   Genes: AHML_RS06265

5. Mandelonitrile benzaldehyde-lyase
   Benzaldehyde cyanohydrin ⇌ Benzaldehyde + hydrogen cyanide  (cytosol)
   Genes: WP_016349100.1

Genes: WP_016351834.1, AHML_RS21710, AHML_RS18415, WP_016352299.1, WP_016351292.1, WP_043119163.1, AHML_RS15020, AHML_RS15025, AHML_RS06265, WP_016350516.1, AHML_RS10495, WP_016349100.1